# De Novo Triacylglycerol Biosynthesis TG(14:0/18:1(9Z)/20:4(8Z,11Z,14Z,17Z)) (SMP0016487, PW017362)

Organism: Homo sapiens
Category: Metabolic

## Description
A triglyceride (TG, triacylglycerol, TAG, or triacylglyceride) is an ester derived from glycerol and three fatty acids. Triglycerides are the main constituents of body fat in humans and other animals, as well as vegetable fat. They are also present in the blood to enable the bidirectional transference of adipose fat and blood glucose from the liver, and are a major component of human skin oils. (Wikipedia) De novo biosynthesis of triglycerides is also known as the phosphatidic acid pathway, and it is mainly associated with the liver and adipose tissue. All membrane-localized enzymes are coloured dark green in the image. First, dihydroxyacetone phosphate (or glycerone phosphate) from glycolysis is used by the cytosolic enzyme glycerol-3-phosphate dehydrogenase [NAD(+)] to synthesize sn-glycerol 3-phosphate. Second, the mitochondrial outer membrane enzyme glycerol-3-phosphate acyltransferase esterifies an acyl-group to the sn-1 position of sn-glycerol 3-phosphate to form 1-acyl-sn-glycerol 3-phosphate (lysophosphatidic acid or LPA). The next three steps are localized to the endoplasmic reticulum membrane. The enzyme 1-acyl-sn-glycerol-3-phosphate acyltransferase converts LPA into phosphatidic acid (1,2-diacyl-sn-glycerol 3-phosphate) by esterifying an acyl-group to the sn-2 position of the glycerol backbone. Next, magnesium-dependent phosphatidate phosphatase catalyzes the conversion of phosphatidic acid into diacylglycerol. Last, the enzyme diacylglycerol O-acyltransferase synthesizes triacylglycerol from diacylglycerol and a fatty acyl-CoA.

## Proteins
Glycerol-3-phosphate acyltransferase 1, mitochondrial (GPAM, Q9HCL2); Glycerol-3-phosphate dehydrogenase [NAD(+)], cytoplasmic (GPD1, P21695); 1-acyl-sn-glycerol-3-phosphate acyltransferase alpha (AGPAT1, Q99943); Diacylglycerol O-acyltransferase 1 (DGAT1, O75907); Phosphatidate phosphatase LPIN1 (LPIN1, Q14693)

## Metabolites
Coenzyme A; DG(14:0/18:1(9Z)/0:0); Dihydroxyacetone phosphate; Eicosatetraenoyl-CoA; Glycerol 3-phosphate; Hydrogen Ion; LPA(14:0/0:0); NAD; NADH; Oleoyl-CoA; PA(14:0/18:1(9Z)); Phosphate; TG(14:0/18:1(9Z)/20:4(8Z,11Z,14Z,17Z)); Tetradecanoyl-CoA; Water

## Steps
1. NADH + Dihydroxyacetone phosphate + Hydrogen Ion => NAD + Glycerol 3-phosphate; catalysed by Glycerol-3-phosphate dehydrogenase [NAD(+)], cytoplasmic (GPD1)
2. Tetradecanoyl-CoA + Glycerol 3-phosphate => Coenzyme A + LPA(14:0/0:0); catalysed by Glycerol-3-phosphate acyltransferase 1, mitochondrial (GPAM)
3. Oleoyl-CoA + LPA(14:0/0:0) => Coenzyme A + PA(14:0/18:1(9Z)); catalysed by 1-acyl-sn-glycerol-3-phosphate acyltransferase alpha (AGPAT1)
4. Water + PA(14:0/18:1(9Z)) => DG(14:0/18:1(9Z)/0:0) + Phosphate; catalysed by Phosphatidate phosphatase LPIN1 (LPIN1)
5. DG(14:0/18:1(9Z)/0:0) + Eicosatetraenoyl-CoA => Coenzyme A + TG(14:0/18:1(9Z)/20:4(8Z,11Z,14Z,17Z)); catalysed by Diacylglycerol O-acyltransferase 1 (DGAT1)

## Linked pathways
Glycolysis via Dihydroxyacetone phosphate

## References
PMID 18238778, PMID 21873652, PMID 16214399, PMID 8944226, PMID 24549054, PMID 7772607, PMID 14702039, PMID 17974005